Vitamin B12 metabolism in Blautia nov ERR2221410
Subsystem of AGORA2 Blautia nov ERR2221410, a genome-scale metabolic model of Blautia nov ERR2221410, version 2.01. It holds 25 reactions and 16 genes.

1. Cobinamide adenyltransferase, EC 2.5.1.17
   ATP + Cobinamide + H+ <-> Adenosyl cobinamide + triphosphate(5-)  (cytosol)
   Genes: ERR2221410.contigs.RAST.CDS.3193

2. Adenosyl cobinamide kinase, EC 2.7.1.156
   Adenosyl cobinamide + ATP -> Adenosyl cobinamide phosphate + ADP + H+  (cytosol)
   Genes: ERR2221410.contigs.RAST.CDS.1551

3. Adenosyl cobinamide phosphate guanyltransferase, EC 2.7.1.156
   Adenosyl cobinamide phosphate + GTP + H+ -> Adenosine-GDP-cobinamide + Diphosphate  (cytosol)
   Genes: ERR2221410.contigs.RAST.CDS.1551

4. Adenosylcobalamin 5-phosphate synthase, EC 3.1.3.73
   Adenosine-GDP-cobinamide + N1-(alpha-D-ribosyl)-5,6-dimethylbenzimidazole -> Adenosylcobalamin + GMP + H+  (cytosol)
   Genes: ERR2221410.contigs.RAST.CDS.1552

5. Adenosyl cobinamide kinase (GTP), EC 2.7.1.156
   Adenosyl cobinamide + GTP -> Adenosyl cobinamide phosphate + GDP + H+  (cytosol)
   Genes: ERR2221410.contigs.RAST.CDS.1551

6. NADH cobIIalamin oxidoreductase, EC 1.16.1.4
   2 Cob(I)alamin + H+ + NAD+ <-> 2 Cob(II)alamin + NADH  (cytosol)
   Genes: ERR2221410.contigs.RAST.CDS.2229

7. precorrin-8X methylmutase, EC 5.4.1.2
   cobalt-precorrin 8 <-> Cobyrinate  (cytosol)
   Genes: ERR2221410.contigs.RAST.CDS.1629

8. Oxygen Independent coproporphyrinogen-III oxidase, EC 1.3.99.22
   2 S-Adenosyl-L-methionine + Coproporphyrinogen III -> 2 CO2 + 2 5-Deoxyadenosine + 2 L-methionine + Protoporphyrinogen IX  (cytosol)

9. cob(I)yrinic acid a,c-diamide adenosyltransferase, EC 2.5.1.17
   ATP + Cob(I)yrinate a,c diamide + H+ -> Adenosyl cobyrinate diamide + triphosphate(5-)  (cytosol)
   Genes: ERR2221410.contigs.RAST.CDS.3193

10. adenosylcobyric acid synthase (glutamine-hydrolysing), EC 6.3.5.10
   Adenosyl cobyrinate diamide + 4 ATP + 4 L-glutamine + 4 H2O -> adenosyl-cobyric acid + 4 ADP + 4 L-glutamate + 4 H+ + 4 phosphate  (cytosol)
   Genes: ERR2221410.contigs.RAST.CDS.1628

11. adenosylcobinamide-phosphate synthase, EC 6.3.1.10
   adenosyl-cobyric acid + 1-Aminopropan-2-ol + ATP -> Adenosyl cobinamide + ADP + H+ + phosphate  (cytosol)
   Genes: ERR2221410.contigs.RAST.CDS.1626

12. adenosylcobinamide-phosphate synthase, EC 6.3.1.10
   adenosyl-cobyric acid + D-1-Aminopropan-2-ol O-phosphate + ATP -> Adenosyl cobinamide phosphate + ADP + H+ + phosphate  (cytosol)
   Genes: ERR2221410.contigs.RAST.CDS.1626

13. precorrin-3B C17-methyltransferase, EC 2.1.1.131
   S-Adenosyl-L-methionine + Precorrin 3B -> S-Adenosyl-L-homocysteine + 3 H+ + Precorrin 4  (cytosol)
   Genes: ERR2221410.contigs.RAST.CDS.1623

14. S adenosyl L methionine precorrin 1 C methyltransferase
   S-Adenosyl-L-methionine + Precorrin 1 <-> S-Adenosyl-L-homocysteine + dihydrosirohydrochlorin  (cytosol)
   Genes: ERR2221410.contigs.RAST.CDS.1945 or ERR2221410.contigs.RAST.CDS.1947

15. S adenosyl L methionine uroporphyrinogen III C methyltransferase
   S-Adenosyl-L-methionine + Uroporphyrinogen III <-> S-Adenosyl-L-homocysteine + H+ + Precorrin 1  (cytosol)
   Genes: ERR2221410.contigs.RAST.CDS.1947 or ERR2221410.contigs.RAST.CDS.1945

16. precorrin-2 C20-methyltransferase, EC 2.1.1.130
   S-Adenosyl-L-methionine + dihydrosirohydrochlorin -> S-Adenosyl-L-homocysteine + H+ + Precorrin 3 A  (cytosol)
   Genes: ERR2221410.contigs.RAST.CDS.1648

17. precorrin-4 C11-methyltransferase, EC 2.1.1.133
   S-Adenosyl-L-methionine + Precorrin 4 -> S-Adenosyl-L-homocysteine + H+ + Precorrin 5  (cytosol)
   Genes: ERR2221410.contigs.RAST.CDS.1621

18. precorrin-8X methylmutase, EC 5.4.1.2
   H+ + Precorrin 8 -> Hydrogenobyrinate  (cytosol)
   Genes: ERR2221410.contigs.RAST.CDS.1629

19. alpha-ribazole 5-phosphate phosphatase, EC 3.1.3.-
   N1-(5-Phospho-alpha-D-ribosyl)-5,6-dimethylbenzimidazole + H2O -> phosphate + N1-(alpha-D-ribosyl)-5,6-dimethylbenzimidazole  (cytosol)
   Genes: ERR2221410.contigs.RAST.CDS.1554

20. sirohydrochlorin cobaltochelatase, irreversible, EC 4.99.1.3
   Co2+ + sirohydrochlorin -> cobalt-precorrin 2 + H+  (cytosol)
   Genes: ERR2221410.contigs.RAST.CDS.2157 or ERR2221410.contigs.RAST.CDS.2158

21. precorrin-2 C20-methyltransferase, EC 2.1.1.130
   S-Adenosyl-L-methionine + cobalt-precorrin 2 -> S-Adenosyl-L-homocysteine + cobalt-precorrin 3 + H+  (cytosol)
   Genes: ERR2221410.contigs.RAST.CDS.1648

22. precorrin-3B C17-methyltransferase, EC 2.1.1.131
   S-Adenosyl-L-methionine + cobalt-precorrin 3 -> S-Adenosyl-L-homocysteine + cobalt-precorrin 4  (cytosol)
   Genes: ERR2221410.contigs.RAST.CDS.1623

23. precorrin-4 C11-methyltransferase, EC 2.1.1.133
   S-Adenosyl-L-methionine + cobalt-precorrin 4 -> S-Adenosyl-L-homocysteine + cobalt-precorrin 5 + H+  (cytosol)
   Genes: ERR2221410.contigs.RAST.CDS.1621

24. sirohydrochlorin ferrochelatase, EC 2.1.1.107, 1.3.1.76, 4.99.1.4
   Fe2+ + sirohydrochlorin -> 3 H+ + Siroheme  (cytosol)
   Genes: ERR2221410.contigs.RAST.CDS.1945

25. threonine-phosphate decarboxylase, EC 4.1.1.81
   H+ + L-Threonine O-3-phosphate -> D-1-Aminopropan-2-ol O-phosphate + CO2  (cytosol)
   Genes: ERR2221410.contigs.RAST.CDS.1627